One subsystem of 479437.5 (emmamglass/Bacterial_Pathogens_GENRE_Database), a genome-scale metabolic model of Eggerthella lenta DSM 2243: 13 reactions and 28 genes.
The model file names no subsystems; reactions are grouped by the subsystem or pathway that their identifiers have in BiGG, VMH, KEGG or MetaCyc, so a group may be only a fragment of its pathway.
Gene identifiers with a prefix, such as cah:CAETHG_1580, appear to be sequence matches in KEGG and can belong to other species.

1. GOGAT, EC 1.4.1.13
   NADP + 2 L-Glutamate ⇌ NADPH + 2-Oxoglutarate + L-Glutamine + H+  (cytosol)
   Genes: cah:CAETHG_1580 or ele:Elen_2781 or clj:CLJU_c37240 or cex:CSE_04160 or sutt:SUTMEG_07630 or bbay:A4V04_07485

2. Glutamate Dehydrogenase 2, EC 1.4.1.3, 1.4.1.4
   H2O + NADP + L-Glutamate ⇌ NH3 + NADPH + 2-Oxoglutarate + H+  (cytosol)
   Genes: cah:CAETHG_1580 or ele:Elen_2781 or clj:CLJU_c37240 or cex:CSE_04160 or sutt:SUTMEG_07630 or ele:Elen_1801 or bbay:A4V04_07485

3. ALT, EC 2.6.1.2
   L-Alanine + 2-Oxoglutarate ⇌ Pyruvate + L-Glutamate  (cytosol)
   Genes: ele:Elen_1468

4. GLUDC, EC 4.1.1.15
   L-Glutamate + H+ → GABA + CO2  (cytosol)
   Genes: ele:Elen_0149

5. 2-oxoglutarate-glutamate aminotransferase, EC 2.6.1.1
   2-Oxoglutarate + L-Aspartate ⇌ L-Glutamate + Oxaloacetate  (cytosol)
   Genes: tna:CTN_1319 or ele:Elen_0186

6. Glutamate-Ammonia Ligase, EC 6.3.1.2
   ATP + NH3 + L-Glutamate → ADP + Phosphate + L-Glutamine + H+  (cytosol)
   Genes: ele:Elen_0370 or ele:Elen_2016

7. AS, EC 6.3.5.4
   H2O + ATP + L-Aspartate + L-Glutamine → L-Asparagine + PPi + AMP + L-Glutamate + 2 H+  (cytosol)
   Genes: ele:Elen_2121 or ele:Elen_0644 or ele:Elen_1053

8. Glucosamine--Fructose-6-Phosphate Aminotransferase (Isomerizing), EC 2.6.1.16
   L-Glutamine + D-fructose-6-phosphate ⇌ L-Glutamate + D-Glucosamine phosphate  (cytosol)
   Genes: ele:Elen_2210

9. ASNN, EC 3.5.1.1, 3.5.1.38
   H2O + L-Asparagine → NH3 + L-Aspartate  (cytosol)
   Genes: hht:F506_08165 or lec:LGMK_02530 or ele:Elen_0759

10. L-Aspartate ammonia-lyase, EC 3.5.1.38, 4.3.1.1
   L-Aspartate ⇌ NH3 + Fumarate  (cytosol)
   Genes: nev:NTE_00759

11. 2-(Nomega-L-arginino)succinate arginine-lyase (fumarate-forming), EC 4.3.2.1
   L-Argininosuccinate ⇌ L-Arginine + Fumarate  (cytosol)
   Genes: ele:Elen_2338

12. ARGSS, EC 6.3.4.5
   ATP + L-Aspartate + Citrulline → L-Argininosuccinate + PPi + AMP + 2 H+  (cytosol)
   Genes: ele:Elen_2339

13. GLUN, EC 3.5.1.2, 3.5.1.38, 6.3.5.4
   H2O + L-Glutamine → NH3 + L-Glutamate  (cytosol)
   Genes: hht:F506_08165 or ctc:CTC_01706 or ele:Elen_1670 or ddn:DND132_2441 or ele:Elen_1671 or haxi:HAALTHF_04080n

Genes: cah:CAETHG_1580, ele:Elen_2781, clj:CLJU_c37240, cex:CSE_04160, sutt:SUTMEG_07630, bbay:A4V04_07485, ele:Elen_1801, ele:Elen_1468, ele:Elen_0149, ele:Elen_2121, ele:Elen_0644, ele:Elen_1053, hht:F506_08165, lec:LGMK_02530, ele:Elen_0759, ctc:CTC_01706, ele:Elen_1670, ddn:DND132_2441, ele:Elen_1671, haxi:HAALTHF_04080n, tna:CTN_1319, ele:Elen_0186, ele:Elen_0370, ele:Elen_2016, nev:NTE_00759, ele:Elen_2339, ele:Elen_2210, ele:Elen_2338

Subsystem: Alanine, aspartate and glutamate metabolism